Homologous recombination - Streptococcus thermophilus LMG 18311
KEGG pathway stl03440
Organism: Streptococcus thermophilus LMG 18311 (Prokaryotes > Bacteria > Bacilli > Streptococcus)
Derived from the reference map by orthology, which does not show that the pathway is active here.
Class: Genetic Information Processing > Replication and repair

## Genes
* recJ (stu1224): single strand DNA-specific exonuclease [K07462; EC 3.1.-.-]
* ssbB (stu1753): single strand binding protein [K03111]
* ssbA (stu1845): single strand binding protein [K03111]
* recF (stu2015): DNA repair and genetic recombination protein [K03629]
* recO (stu0027): DNA repair protein [K03584]
* recR (stu0614): recombination protein [K06187]
* recA (stu0060): recombination protein A [K03553]
* polA (stu1761): DNA-directed DNA polymerase I [K02335; EC 2.7.7.7]
* ruvA (stu0056): Holliday junction DNA helicase, subunit A [K03550]
* ruvB (stu1936): Holliday junction DNA helicase, subunit B [K03551; EC 5.6.2.4]
* recG (stu1725): ATP-dependent DNA helicase [K03655; EC 5.6.2.4]
* recD (stu1767): exodeoxyribonuclease V [K03581; EC 3.1.11.5]
* dnaE (stu1198): DNA polymeraDNA polymerase III alphase III alpha subunit [K02337; EC 2.7.7.7]
* polC (stu0062): DNA polymerase III alpha subunit [K03763; EC 2.7.7.7]
* dnaN (stu0002): beta subunit of DNA polymerase III [K02338; EC 2.7.7.7]
* dnaX (stu1174): DNA polymerase III subunits gamma / tau [K02343; EC 2.7.7.7]
* holA (stu0719): DNA polymerase III delta subunit [K02340; EC 2.7.7.7]
* dnaH (stu0490): DNA polymerase III delta prime subunit [K02341; EC 2.7.7.7]
* dnaQ (stu1601): DNA polymerase III epsilon subunit [K02342; EC 2.7.7.7]
* priA (stu1429): primosomal replication factor Y [K04066; EC 5.6.2.4]
